AGORA2 Escherichia coli TX1999: genome-scale metabolic model of Escherichia coli TX1999 (version 2.01)
AGORA2 reconstructs the metabolism of human-associated microbes: drafts from KBase/ModelSEED refined with the DEMETER pipeline (Heinken et al. 2023, PMID 36658342).

The model has 3175 reactions, 2604 metabolites and 906 genes. Metabolites by compartment: cytosol 1494, extracellular space 555, periplasm 555.

Subsystems (reactions, genes):
- Transport, periplasmatic: 1145, 0
- Exchange/demand reaction: 577, 106
- Glycerophospholipid metabolism: 190, 27
- Drug metabolism: 186, 4
- Fatty acid synthesis: 126, 9
- Nucleotide interconversion: 72, 46
- Cell wall biosynthesis: 36, 22
- Reactions with no subsystem: 36, 11
- Arginine and proline metabolism: 34, 28
- Glycolysis/gluconeogenesis: 33, 44
- Lipopolysaccharide biosynthesis: 30, 20
- Valine, leucine, and isoleucine metabolism: 29, 30
- Ubiquinone and other terpenoid-quinone biosynthesis: 28, 18
- Pentose phosphate pathway: 27, 20
- Phenylalanine metabolism: 26, 27
- Citric acid cycle: 25, 33
- Pyruvate metabolism: 24, 36
- Folate metabolism: 24, 19
- Pyrimidine synthesis: 23, 17
- Glycine, serine, alanine, and threonine metabolism: 21, 26
- Methionine and cysteine metabolism: 20, 22
- Vitamin B12 metabolism: 20, 11
- Starch and sucrose metabolism: 20, 15
- Fructose and mannose metabolism: 19, 21
- Peptide metabolism: 18, 8
- Biotin metabolism: 17, 9
- NAD metabolism: 17, 14
- Glyoxylate and dicarboxylate metabolism: 17, 24
- Terpenoid backbone biosynthesis: 16, 9
- Pentose and glucuronate interconversions: 15, 14
- Lysine metabolism: 15, 13
- Vitamin B6 metabolism: 14, 15
- Purine catabolism: 14, 15
- Thiamine metabolism: 14, 14
- Vitamin B2 metabolism: 14, 12
- Aminosugar metabolism: 13, 13
- Purine synthesis: 13, 13
- Histidine metabolism: 12, 9
- Propanoate metabolism: 11, 15
- Glutamate metabolism: 11, 13
- Tryptophan metabolism: 11, 13
- CoA synthesis: 11, 10
- Galactose metabolism: 11, 10
- Butanoate metabolism: 10, 11
- Fatty acid oxidation: 10, 8
- Alanine and aspartate metabolism: 10, 13
- Heme synthesis: 9, 8
- Glutathione metabolism: 8, 13
- Sulfur metabolism: 8, 10
- Pyrimidine catabolism: 8, 6
- Urea cycle: 7, 11
- Tyrosine metabolism: 6, 8
- Nitrogen metabolism: 6, 3
- Ascorbate and aldarate metabolism: 5, 3
- Bile acid metabolism: 5, 0
- Unassigned: 5, 4
- Nucleotide salvage pathway: 4, 4
- Others: 4, 4
- Cholesterol metabolism: 4, 3
- Plant polysaccharide degradation: 4, 3
- Inositol phosphate metabolism: 3, 1
- ROS detoxification: 3, 6
- Aminobenzoate degradation: 2, 2
- Beta-alanine metabolism: 2, 2
- Biosynthesis of siderophore group nonribosomal peptides: 2, 2
- Nucleotide sugar metabolism: 2, 3
- tRNA Charging: 2, 2
- Carbon fixation pathways in prokaryotes: 1, 2
- Benzoate degradation: 1, 0
- Transport, extracellular: 1, 0
- Heparan sulfate degradation: 1, 2
- Tetrahydrobiopterin metabolism: 1, 1
- Miscellaneous: 1, 2
- Squalene and cholesterol synthesis: 1, 1
- Oxidative phosphorylation: 1, 1
- Lipoate metabolism: 1, 2
- Selenoamino acid metabolism: 1, 1
- Naphthalene degradation: 1, 3